AGORA 1.03 Lactobacillus curvatus CRL 705: Nucleotide salvage pathway
Organism: Lactobacillus curvatus CRL 705
4 reactions and 4 genes.

reaction | equation | compartment | EC | gene rule | PMID
Adenine Phosphoribosyltransferase | Adenine + 5-Phospho-alpha-D-ribose 1-diphosphate → AMP + Diphosphate | cytosol | 2.4.2.7, 2.4.2.8 | g.23895.CDS.258 | -
Guanine Phosphoribosyltransferase | Guanine + 5-Phospho-alpha-D-ribose 1-diphosphate → GMP + Diphosphate | cytosol | 2.4.2.22, 2.4.2.7, 2.4.2.8 | g.23895.CDS.1474 | -
Hypoxanthine Phosphoribosyltransferase (Hypoxanthine) | Hypoxanthine + 5-Phospho-alpha-D-ribose 1-diphosphate → IMP + Diphosphate | cytosol | 2.4.2.8 | g.23895.CDS.1474 | -
uracil phosphoribosyltransferase | 5-Phospho-alpha-D-ribose 1-diphosphate + uracil → Diphosphate + UMP | cytosol | 2.4.2.9 | (g.23895.CDS.203 or g.23895.CDS.1033) and g.23895.CDS.1033 | -